Path2Models BMID000000142447: Ubiquinone and other terpenoid-quinone biosynthesis
Organism: Chlamydia trachomatis F/SW4
12 reactions and 4 genes.
The model assigns no subsystems; reactions are grouped by the KEGG pathway of their KEGG reaction, so a group may be only a fragment of its pathway. Arrows are two-way because the pipeline did not curate directions.

reaction | equation | compartment | EC | gene rule | PMID
MNXR59754_i: 4-hydroxy-3-polyprenylbenzoate carboxy-lyase | H(+) + 4-Hydroxy-3-polyprenylbenzoate ⇌ CO(2) + 2-Polyprenylphenol | intracellular | 4.1.1.- | FSW4_2211 | -
MNXR3978_i: 3-octaprenyl-4-hydroxybenzoate carboxy-lyase | H(+) + 4-hydroxy-3-octaprenylbenzoate ⇌ CO(2) + 2-octaprenylphenol | intracellular | 4.1.1.- | FSW4_2211 or MetaCyc_GJU4_231_MONOMER | -
MNXR15867_i: R04987 | 3-(all-trans-octaprenyl)benzene-1,2-diol + H2O + NADP(+) ⇌ H(+) + 2-octaprenylphenol + dioxygen + NADPH | intracellular | 1.14.13.- | - | -
MNXR60302_i: R06859 | H(+) + Phylloquinone + S-adenosyl-L-homocysteine ⇌ S-adenosyl-L-methionine + demethylphylloquinone | intracellular | 2.1.1.163 | FSW4_4361 | -
MNXR59755_i: S-adenosyl-L-methione:demethylmenaquinone methyltransferase | H(+) + S-adenosyl-L-homocysteine + Menaquinone ⇌ S-adenosyl-L-methionine + 2-Demethylmenaquinone | intracellular | 2.1.1.163 | FSW4_4361 | -
MNXR60917_i: R08774 | S-adenosyl-L-homocysteine + 2-Polyprenyl-3-methyl-6-methoxy-1,4-benzoquinone ⇌ S-adenosyl-L-methionine + 2-Polyprenyl-6-methoxy-1,4-benzoquinone | intracellular | 2.1.1.201 | FSW4_4361 | -
MNXR56039_i: methyltransferase | H(+) + S-adenosyl-L-homocysteine + 2-Octaprenyl-3-methyl-6-methoxy-1,4-benzoquinone ⇌ S-adenosyl-L-methionine + 6-methoxy-2-octaprenyl-1,4-benzoquinone | intracellular | 2.1.1.163, 2.1.1.201 | FSW4_4361 | -
MNXR3953_i: S-adenosyl-L-methionine:3-(all-trans-octaprenyl)benzene-1,2-diol 2-O-methyltransferase | H(+) + 2-methoxy-6-(all-trans-octaprenyl)phenol + S-adenosyl-L-homocysteine ⇌ S-adenosyl-L-methionine + 3-(all-trans-octaprenyl)benzene-1,2-diol | intracellular | 2.1.1.222, 2.1.1.64 | - | -
MNXR59756_i: Polyisopentenylpyrolinate:4-hydroxybenzoate nonaprenyltransferase | H(+) + diphosphate(3-) + 4-Hydroxy-3-polyprenylbenzoate ⇌ 4-hydroxybenzoate + all-trans-Polyprenyl diphosphate | intracellular | 2.5.1.-, 2.5.1.39 | FSW4_2201 | -
MNXR55621_i: all-trans-octaprenyl-diphosphate:4-hydroxybenzoate 3-octaprenyltransferase | 4-hydroxybenzoate + all-trans-Octaprenyl diphosphate ⇌ diphosphate(3-) + 4-hydroxy-3-octaprenylbenzoate | intracellular | 2.5.1.-, 2.5.1.39 | FSW4_2201 | -
MNXR59898_i: R05616 | all-trans-Hexaprenyl diphosphate + 4-hydroxybenzoate ⇌ diphosphate(3-) + 3-hexaprenyl-4-hydroxybenzoate | intracellular | 2.5.1.-, 2.5.1.39 | - | -
MNXR58354_i: solanesyl-diphosphate:4-hydroxybenzoate nonaprenyltransferase | H(+) + diphosphate(3-) + nonaprenyl-4-hydroxybenzoate ⇌ 4-hydroxybenzoate + Solanesyl diphosphate | intracellular | 2.5.1.39 | - | -